Model Exported from COBRA Toolbox (emilpaulitz/PCM): porphyrin and chlorophyll metabolism
Organism: an organism or community that the file does not name
29 reactions and 28 genes.

reaction | equation | compartment | EC | gene rule | PMID
R06272: chlorophyllide-a:NADP+ oxidoreductase | NADPH + Divinyl chlorophyllide a <-> NADP+ + H+, proton + Chlorophyllide a | chloroplast | 1.3.1.75 | ATws_4_5G26170 | -
R03845: Chlorophyllide-a:NADP+ 7,8-oxidoreductase | NADP+ + Chlorophyllide a <-> NADPH + H+, proton + Protochlorophyllide | chloroplast | 1.3.1.33 | ATws_4_4G34660 or ATws_4_5G52780 | -
R04109: L-glutamate-semialdehyde: NADP+ oxidoreductase(L-glutamyl-tRNA(Glu)-forming) | NADPH + H+, proton + L-Glutamyl-tRNA(Glu) <-> NADP+ + tRNA(Glu) + S-4-Amino-5-oxopentanoate | chloroplast | 1.2.1.70 | - | -
R02272: (S)-4-Amino-5-oxopentanoate 4,5-aminomutase | S-4-Amino-5-oxopentanoate -> 5-Aminolevulinate | chloroplast | 5.4.3.8 | ATws_4_3G44110 or ATws_4_5G61910 | -
PPBS_h: porphobilinogen synthase | 2 5-Aminolevulinate -> 2 H2O, water + H+, proton + Porphobilinogen | chloroplast | 4.2.1.24 | ATws_4_1G62700 | -
UBIS_h: uroporphyrinogen I synthetase d0 | H2O, water + 4 Porphobilinogen -> 4 Ammonia + Hydroxymethylbilane | chloroplast | 2.5.1.61 | ATws_4_5G16940 | -
UROS_h: URO-synthase_d0 | Hydroxymethylbilane <-> H2O, water + Uroporphyrinogen_III | chloroplast | 4.2.1.75 | ATws_4_2G25740 | -
MgPPL_h: Mg-protoporphyrin IX magnesio-lyase d0 | H2O, water + Adenosine 5-triphosphate + Magnesium_cation + Protoporphyrin <-> Adenosine 5-diphosphate + Orthophosphate + 3 H+, proton + Magnesium_protoporphyrin | chloroplast | 6.6.1.1 | (ATws_4_1G17450 and (ATws_4_4G26050 or ATws_4_5G44850) and ATws_4_5G21380) or (ATws_4_1G17450 and ATws_4_5G21380 and (ATws_4_4G26050 or ATws_4_5G44850)) | -
R06286: chlorophyllide-a:NADP+ 7,8-oxidoreductase | NADP+ + Divinyl chlorophyllide a <-> NADPH + 3 H+, proton + Divinylprotochlorophyllide | chloroplast | 1.3.1.33 | ATws_4_4G34660 or ATws_4_5G52780 | -
R06896: chlorophyllide-a:NADP+ oxidoreductase | NADPH + H+, proton + Divinylprotochlorophyllide -> NADP+ + Protochlorophyllide | chloroplast | 1.3.1.75 | ATws_4_5G26170 | -
R08203: chlorophyllide-a,NADPH:oxygen 7(1)-oxidoreductase (hydroxylating) | NADPH + O2, oxygen + H+, proton + Chlorophyllide a -> H2O, water + NADP+ + 7(1)-Hydroxychlorophyllide_a | chloroplast | 1.14.13.122 | ATws_4_1G43050 | -
R00078: Fe(II):oxygen oxidoreductase; | O2, oxygen + 4 H+, proton + 4 Fe2+ <-> 2 H2O, water + 4 Fe3+ | chloroplast | 1.16.3.1 | At2g40300 or At5g01600 or At3g11050 or At3g56090 | -
R08204: 7(1)-hydroxychlorophyllide-a,NADPH:oxygen 7(1)-oxidoreductase | NADPH + O2, oxygen + H+, proton + 7(1)-Hydroxychlorophyllide_a -> 2 H2O, water + NADP+ + Chlorophyllide_b | chloroplast | 1.14.13.122 | ATws_4_1G43050 | -
ChlS_h2: chlorophyll synthase | 2 H+, proton + [PR010401] Phytyl_diphosphate + Chlorophyllide_b <-> Diphosphate, Pyrophosphate + [PR010401] Chlorophyll_b | chloroplast | 2.5.1.62 | ATws_4_3G47100 | -
ChlS_h1: chlorophyll synthase | H+, proton + Chlorophyllide a + [PR010401] Phytyl_diphosphate <-> Diphosphate, Pyrophosphate + [PR010401] Chlorophyll_a | chloroplast | 2.5.1.62 | ATws_4_3G47100 | -
ChlPLbR_h1: chlorophyllide b reductase d0 | NAD+ + 7(1)-Hydroxychlorophyll_a <-> NADH + [PR010401] Chlorophyll_b | chloroplast | 1.1.1.294 | ATws_4_5G13700 | -
ChlPLbR_h2: chlorophyllide b reductase d0 | NADP+ + 7(1)-Hydroxychlorophyll_a <-> NADPH + [PR010401] Chlorophyll_b | chloroplast | 1.1.1.294 | ATws_4_5G13700 | -
ChlPLbR_h3: chlorophyllide b reductase d0 | NAD+ + 7(1)-Hydroxychlorophyllide_a <-> NADH + H+, proton + Chlorophyllide_b | chloroplast | 1.1.1.294 | ATws_4_5G13700 | -
R10080: chlorophyllide-a oxygenase | 2 NADPH + 2 O2, oxygen + 2 H+, proton + Chlorophyllide a -> 3 H2O, water + 2 NADP+ + Chlorophyllide_b | chloroplast | 1.14.13.122 | ATws_4_1G43050 | -
ChlPLbR_h4: chlorophyllide b reductase d0 | NADP+ + 7(1)-Hydroxychlorophyllide_a <-> NADPH + H+, proton + Chlorophyllide_b | chloroplast | 1.1.1.294 | ATws_4_5G13700 | -
UPPD_h: uroporphyrinogen III decarboxylase d0 | 4 H+, proton + Uroporphyrinogen_III -> 4 CO2, carbon dioxide + Coproporphyrinogen_III | chloroplast | 4.1.1.37 | ATws_4_2G39060 or ATws_4_3G23990 | -
CPPGO_h: coproporphyrinogen III oxidase d0 | O2, oxygen + 2 H+, proton + Coproporphyrinogen_III -> 2 H2O, water + 2 CO2, carbon dioxide + Protoporphyrinogen_IX | chloroplast | 1.3.3.3 | ATws_4_1G12430 or ATws_4_4G13810 | -
R03222: protoporphyrinogen-IX:oxygen oxidoreductase | 3 O2, oxygen + Protoporphyrinogen_IX -> 3 Hydrogen peroxide + Protoporphyrin | chloroplast | 1.3.3.4 | ATws_4_4G12190 | -
R00310: protoheme ferro-lyase (protoporphyrin-forming) | Protoporphyrin + Fe2+ <-> 2 H+, proton + Heme | chloroplast | 4.98.1.1 | At5g26030 or At2g30390 | -
MgPPOR_h1: magnesium-protoporphyrin IX monomethyl ester (oxidative) cyclase | NADPH + O2, oxygen + H+, proton + Magnesium protoporphyrin monomethyl ester -> H2O, water + NADP+ + 13(1)-Hydroxy-magnesium-protoporphyrin IX 13-monomethyl ester | chloroplast | 1.14.13.81 | ATws_4_3G52080 | -
MgPPOR_h2: magnesium-protoporphyrin IX monomethyl ester (oxidative) cyclase | NADPH + O2, oxygen + H+, proton + 13(1)-Hydroxy-magnesium-protoporphyrin IX 13-monomethyl ester -> 2 H2O, water + NADP+ + 13(1)-Oxo-magnesium-protoporphyrin IX 13-monomethyl ester | chloroplast | 1.14.13.81 | ATws_4_3G52080 | -
MgPPOR_h3: magnesium-protoporphyrin IX monomethyl ester (oxidative) cyclase | NADPH + O2, oxygen + 13(1)-Oxo-magnesium-protoporphyrin IX 13-monomethyl ester -> 2 H2O, water + NADP+ + Divinylprotochlorophyllide | chloroplast | 1.14.13.81 | ATws_4_3G52080 | -
R04237: S-adenosyl-L-methionine:magnesium-protoporphyrin-IX O-methyltransferase | S-Adenosylmethionine + Magnesium_protoporphyrin <-> Adenosylhomocysteine + Magnesium protoporphyrin monomethyl ester | chloroplast | 2.1.1.11 | ATws_4_4G32240 | -
GtRNAS_h: glutamate-tRNA synthetase | Adenosine 5-triphosphate + Glutamate + tRNA(Glu) -> Diphosphate, Pyrophosphate + Adenosine 5-monophosphate + L-Glutamyl-tRNA(Glu) | chloroplast | 6.1.1.17 | - | -

Genes: ATws_4_3G44110, ATws_4_5G61910, ATws_4_4G12190, ATws_4_4G34660, ATws_4_5G52780, ATws_4_4G32240, ATws_4_5G26170, ATws_4_1G43050, ATws_4_1G62700, ATws_4_5G16940, ATws_4_2G25740, ATws_4_2G39060, ATws_4_3G23990, ATws_4_1G12430, ATws_4_4G13810, ATws_4_1G17450, ATws_4_4G26050, ATws_4_5G44850, ATws_4_5G21380, ATws_4_3G52080, ATws_4_3G47100, ATws_4_5G13700, At2g40300, At5g01600, At3g11050, At3g56090, At5g26030, At2g30390